Fructose and mannose metabolism in an organism or community that the file does not name
Subsystem of target_model_Cluster23_nrps_ladderane (kaist-sbml/gem), a genome-scale metabolic model of an organism or community that the file does not name. It holds 8 reactions and 10 genes.

- alpha-D-glucose ⇌ D-Fructose in the cytoplasm. alpha-D-Glucose aldose-ketose-isomerase, encoded by SVEN_RS31605 or SVEN_RS31615 or SVEN_RS31570 or SVEN_RS12495 or SVEN_RS31590 or SVEN_RS28960.
- D-Fructose 1-phosphate + Protein ⇌ Protein + D-Fructose in the cytoplasm. protein-N(pi)-phosphohistidine:D-fructose 1-phosphotransferase, encoded by SVEN_RS20130 or SVEN_RS04730.
- D-Mannitol + Protein ⇌ D-mannitol 1-phosphate + Protein in the cytoplasm. protein-N(pi)-phosphohistidine:mannitol 1-phosphotransferase, encoded by SVEN_RS20130 or SVEN_RS04730.
- D-Mannose + Protein ⇌ D-Mannose 6-phosphate + Protein in the cytoplasm. protein-N(pi)-phosphohistidine:D-mannose 6-phosphotransferase, encoded by SVEN_RS20130 or SVEN_RS04730.
- keto-L-sorbose + Protein ⇌ Sorbose + Protein in the cytoplasm. protein-N(pi)-phosphohistidine:L-sorbose 1-phosphotransferase, encoded by SVEN_RS20130 or SVEN_RS04730.
- Protein + D-Sorbitol ⇌ D-glucitol 6-phosphate + Protein in the cytoplasm. protein-N(pi)-phosphohistidine:D-sorbitol 6-phosphotransferase, encoded by SVEN_RS20130 or SVEN_RS04730.
- beta-D-fructofuranose 6-phosphate(2-) ⇌ D-Mannose 6-phosphate in the cytoplasm. D-mannose-6-phosphate aldose-ketose-isomerase, encoded by SVEN_RS13675.
- ADP + H+ + beta-D-fructofuranose 6-phosphate(2-) ⇌ ATP + D-Fructose in the cytoplasm. ATP:D-fructose 6-phosphotransferase, encoded by SVEN_RS01240.